gamma-resorcylate degradation I in an organism or community that the file does not name
Subsystem of R_bromii_L263 (cumbof/muODE), a genome-scale metabolic model of an organism or community that the file does not name. It holds 3 reactions and 1 gene.

reaction | equation | compartment | EC | gene rule | PMID
rxn02141_c0: 3-oxoadipate:NAD+ oxidoreductase | H+ + NADH + Maleylacetate => NAD + 3-Oxoadipate | cytosol | 1.3.1.32 | NZ_DS480327_1_38 | -
rxn02142_c0: 3-oxoadipate:NADP+ oxidoreductase | H+ + NADPH + Maleylacetate => NADP + 3-Oxoadipate | cytosol | 1.3.1.32 | NZ_DS480327_1_38 | -
rxn16086_c0: maleylacetate reductase | H+ + NADH + 5-Methylmaleylacetate => NAD + 2-Methyl-3-oxoadipate | cytosol | 1.3.1.32 | NZ_DS480327_1_38 | -